Cardiolipin Biosynthesis CL(16:0/18:0/18:0/22:0) (SMP0080954, PW081970)

Organism: Arabidopsis thaliana
Category: Metabolic

Description:
Cardiolipin (CL) is an important component of the inner mitochondrial membrane, and it is essential for the optimal function of numerous enzymes that are involved in mitochondrial energy metabolism (Wikipedia). Cardiolipin biosynthesis occurs mainly in the mitochondria. All membrane-localized enzymes are coloured dark green in the image. First, dihydroxyacetone phosphate (or glycerone phosphate) from glycolysis is used by the chloroplastic enzyme glycerol-3-phosphate dehydrogenase [NAD(+)] to synthesize sn-glycerol 3-phosphate. Second, the mitochondrial enzyme glycerol-3-phosphate acyltransferase esterifies an acyl-group to the sn-1 position of sn-glycerol 3-phosphate to form 1-acyl-sn-glycerol 3-phosphate (lysophosphatidic acid or LPA). Third, the enzyme 1-acyl-sn-glycerol-3-phosphate acyltransferase converts LPA into phosphatidic acid (PA or 1,2-diacyl-sn-glycerol 3-phosphate) by esterifying an acyl-group to the sn-2 position of the glycerol backbone. PA is then transferred to the inner mitochondrial membrane to continue cardiolipin synthesis. Fourth, magnesium-dependent phosphatidate cytidylyltransferase catalyzes the conversion of PA into CDP-diacylglycerol. Fifth, CDP-diacylglycerol--glycerol-3-phosphate 3-phosphatidyltransferase synthesizes phosphatidylglycerophosphate (PGP). Sixth, phosphatidylglycerophosphatase and protein-tyrosine phosphatase dephosphorylates PGP to form phosphatidylglycerol (PG). Last, cardiolipin synthase catalyzes the synthesis of cardiolipin by transferring a phosphatidyl group from a second CDP-diacylglycerol to PG. It requires a divalent metal cation cofactor.

Proteins:
Cardiolipin synthase (CMP-forming), mitochondrial (CLS, Q93YW7); Phosphatidate cytidylyltransferase 1 (CDS1, O04928); 1-acyl-sn-glycerol-3-phosphate acyltransferase 3 (LPAT3, Q9SYC8); Putative dual specificity protein phosphatase DSP8 (AT2G35680, Q9ZQP1); glycerol-3-phosphate acyltransferase 1 (GPAT1, Q9SHJ5); CDP-diacylglycerol--glycerol-3-phosphate 3-phosphatidyltransferase 1, chloroplastic (PGP1, O80952); Glycerol-3-phosphate dehydrogenase [NAD(+)] 1, chloroplastic (DHAPRD, Q9SCX9)

Metabolites:
CDP-DG(16:0/18:0); CDP-DG(18:0/22:0); CL(16:0/18:0/18:0/22:0); Coenzyme A; Cytidine monophosphate; Cytidine triphosphate; Dihydroxyacetone phosphate; Glycerol 3-phosphate; Hydrogen Ion; LPA(16:0/0:0); NAD; NADH; PA(16:0/18:0); PG(16:0/18:0); PGP(16:0/18:0); Palmityl-CoA; Phosphate; Pyrophosphate; Stearoyl-CoA; Water

Reactions and transport:
1. NADH + Dihydroxyacetone phosphate + Hydrogen Ion => NAD + Glycerol 3-phosphate; catalyst: Glycerol-3-phosphate dehydrogenase [NAD(+)], chloroplastic (DHAPRD)
2. Palmityl-CoA + Glycerol 3-phosphate => Coenzyme A + LPA(16:0/0:0); catalyst: glycerol-3-phosphate acyltransferase 1 (GPAT1)
3. Stearoyl-CoA + LPA(16:0/0:0) => Coenzyme A + PA(16:0/18:0); catalyst: 1-acyl-sn-glycerol-3-phosphate acyltransferase 3 (LPAT3)
4. Transport: PA(16:0/18:0) [Mitochondrial Outer Membrane] => PA(16:0/18:0) [Mitochondrial Inner Membrane]
5. Cytidine triphosphate + PA(16:0/18:0) => CDP-DG(16:0/18:0) + Pyrophosphate; catalyst: Phosphatidate cytidylyltransferase 1 (CDS1); EC 2.7.7.41
6. CDP-DG(16:0/18:0) + Glycerol 3-phosphate => Cytidine monophosphate + PGP(16:0/18:0); catalyst: CDP-diacylglycerol--glycerol-3-phosphate 3-phosphatidyltransferase 1, chloroplastic (PGP1); EC 2.7.8.5
7. Water + PGP(16:0/18:0) => PG(16:0/18:0) + Phosphate; catalyst: Putative dual specificity protein phosphatase DSP8 (AT2G35680)
8. CDP-DG(18:0/22:0) + PG(16:0/18:0) => Cytidine monophosphate + CL(16:0/18:0/18:0/22:0); catalyst: Cardiolipin synthase (CMP-forming), mitochondrial (CLS)

Linked pathways:
Glycolysis via Dihydroxyacetone phosphate

References:
PMID 22409430, PMID 22303259